glucosylglycerol biosynthesis in an organism or community that the file does not name
Subsystem of SRR22360832_bin.28 (ParkinsonLab/Chicken_microbiome), a genome-scale metabolic model of an organism or community that the file does not name. It holds 6 reactions and 2 genes.

- ATP + Glucose-1-phosphate <-> PPi + ADPglucose in the cytosol. ATP:alpha-D-glucose-1-phosphate adenylyltransferase (EC 2.7.7.27), encoded by k141_200627_32339_31293.
- Glucose-1-phosphate <-> D-glucose-6-phosphate in the cytosol. alpha-D-Glucose 1-phosphate 1,6-phosphomutase (EC 5.4.2.2, 2.7.5.1), encoded by k141_159097_4519_2954.
- Ribose 1-phosphate <-> ribose-5-phosphate in the cytosol. D-Ribose 1,5-phosphomutase (EC 5.4.2.2, 2.7.5.1), encoded by k141_159097_4519_2954.
- alpha-D-Hexose 1-phosphate <-> alpha-D-Hexose 6-phosphate in the cytosol. alpha-D-Hexose 1-phosphate 1,6-phosphomutase (EC 5.4.2.2, 2.7.5.1), encoded by k141_159097_4519_2954.
- Glucose-1-phosphate <-> beta-D-Glucose 6-phosphate in the cytosol. alpha-D-glucose 1,6-phosphomutase (EC 5.4.2.2, 2.7.5.1), encoded by k141_159097_4519_2954.
- Ribose 1-phosphate <-> alpha-D-Ribose 5-phosphate in the cytosol. D-Ribose 1,5-phosphomutase (EC 5.4.2.2, 2.7.5.1), encoded by k141_159097_4519_2954.